Cofactor and Prosthetic Group Biosynthesis in Zymomonas mobilis subsp. mobilis ZM4 = ATCC 31821
Subsystem of Zm_model_may_06_anaerobic_GF_2026_isobutanol (nnguyen3/Zmobilis-OptKnock), a genome-scale metabolic model of Zymomonas mobilis subsp. mobilis ZM4 = ATCC 31821. It holds 184 reactions and 160 genes.

1. 3,4-Dihydroxy-2-butanone-4-phosphate synthase, EC 4.1.99.12
   D-Ribulose 5-phosphate → H+ + 3,4-dihydroxy-2-butanone 4-phosphate + Formate  (cytosol)
   Genes: ZMO1_ZMO0474

2. Riboflavin synthase, EC 2.5.1.78, 2.5.1.9
   4-(1-D-Ribitylamino)-5-aminouracil + 3,4-dihydroxy-2-butanone 4-phosphate → 6,7-Dimethyl-8-(1-D-ribityl)lumazine + Phosphate + 2 H2O  (cytosol)
   Genes: ZMO1_ZMO0473 or ZMO1_ZMO0475

3. Riboflavin synthase, EC 2.5.1.9
   2 6,7-Dimethyl-8-(1-D-ribityl)lumazine → 4-(1-D-Ribitylamino)-5-aminouracil + Riboflavin  (cytosol)
   Genes: ZMO1_ZMO0473

4. Riboflavin kinase, EC 2.7.1.26
   ATP + Riboflavin → H+ + ADP + FMN  (cytosol)
   Genes: ZMO1_ZMO0322

5. Acid phosphatase (FMN), EC 3.1.3.102, 3.1.3.2
   H2O + FMN → Phosphate + Riboflavin  (cytosol)
   Genes: ZMO1_ZMO0985

6. Flavin reductase, EC 1.5.1.30, 1.5.1.41
   H+ + Riboflavin + NADPH → NADP+ + Reduced riboflavin  (cytosol)
   Genes: ZMO1_ZMO0009 and ZMO1_ZMO0008

7. FMN adenylyltransferase, EC 2.7.7.2
   H+ + ATP + FMN → Diphosphate + FAD  (cytosol)
   Genes: ZMO1_ZMO0322

8. FMN reductase, EC 1.5.1.-, 1.5.1.38, 1.5.1.39
   H+ + FMN + NADPH → NADP+ + Reduced FMN  (cytosol)
   Genes: ZMO1_ZMO0009 and ZMO1_ZMO0008

9. FMN reductase, EC 1.5.1.-, 1.5.1.36, 1.5.1.39
   H+ + FMN + NADH → NAD+ + Reduced FMN  (cytosol)
   Genes: ZMO1_ZMO1753

10. Glutathione oxidoreductase, EC 1.8.1.7
   H+ + NADPH + Oxidized glutathione ⇌ 2 Reduced glutathione + NADP+  (cytosol)
   Genes: ZMO1_ZMO1211

11. Formaldehyde glutathione ligase (spontaneous), EC 4.4.1.22
   Reduced glutathione + Formaldehyde ⇌ Hydroxymethylglutathione  (cytosol)

12. Formaldehyde dehydrogenase, EC 1.1.1, 1.1.1.284
   NAD+ + Hydroxymethylglutathione ⇌ H+ + S-Formylglutathione + NADH  (cytosol)
   Genes: ZMO1_ZMO1236 or ZMO1_ZMO1722 or ZMO1_ZMOp33x

13. S-Formylglutathione hydralase, EC 3.1.2.12
   H2O + S-Formylglutathione → H+ + Reduced glutathione + Formate  (cytosol)
   Genes: ZMO1_ZMO1408

14. NAD diphosphatase, EC 3.6.1.22, 3.6.1.9
   NAD+ + H2O → 2 H+ + NMN + AMP  (cytosol)
   Genes: ZMO1_ZMO1604 or ZMO1_ZMO0938

15. Nicotinamide-nucleotide adenylyltransferase, EC 2.7.7.1, 2.7.7.18
   H+ + ATP + NMN → NAD+ + Diphosphate  (cytosol)
   Genes: ZMO1_ZMO1662

16. Nicotinamide-nucleotide amidase, EC 3.5.1.42
   H2O + NMN → Ammonium + Nicotinate D-ribonucleotide  (cytosol)
   Genes: ZMO1_ZMO1130

17. Hydroxymethylpyrimidine kinase (ATP), EC 2.7.1.49
   ATP + 4-Amino-5-hydroxymethyl-2-methylpyrimidine → H+ + 4-Amino-2-methyl-5-phosphomethylpyrimidine + ADP  (cytosol)
   Genes: ZMO1_ZMO1003 or ZMO1_ZMO0105 or ZMO1_ZMO0543

18. Phosphomethylpyrimidine kinase, EC 2.7.4.7
   4-Amino-2-methyl-5-phosphomethylpyrimidine + ATP → ADP + 2-Methyl-4-amino-5-hydroxymethylpyrimidine diphosphate  (cytosol)
   Genes: ZMO1_ZMO1003 or ZMO1_ZMO0332 or ZMO1_ZMO1425

19. Thiamine-phosphate diphosphorylase, EC 2.5.1.3
   H+ + 2-Methyl-4-amino-5-hydroxymethylpyrimidine diphosphate + 4-Methyl-5-(2-phosphoethyl)-thiazole → Diphosphate + Thiamin monophosphate  (cytosol)
   Genes: ZMO1_ZMO0332 or ZMO1_ZMO1425

20. Thiamine-phosphate kinase, EC 2.7.4.16
   ATP + Thiamin monophosphate → Thiamine diphosphate + ADP  (cytosol)
   Genes: ZMO1_ZMO1553 or ZMO1_ZMO0709

21. NAD kinase, EC 2.7.1.23
   NAD+ + ATP → H+ + ADP + NADP+  (cytosol)
   Genes: ZMO1_ZMO1329

22. Isochorismate synthase, EC 5.4.4.2
   Chorismate ⇌ Isochorismate  (cytosol)
   Genes: ZMO1_ZMO0113 and ZMO1_ZMO0468

23. Isochorismatase, EC 3.3.2.1
   Isochorismate + H2O → Pyruvate + 2,3-Dihydro-2,3-dihydroxybenzoate  (cytosol)

24. 2,3-dihydro-2,3-dihydroxybenzoate dehydrogenase, EC 1.3.1.28
   NAD+ + 2,3-Dihydro-2,3-dihydroxybenzoate ⇌ H+ + 2,3-Dihydroxybenzoate + NADH  (cytosol)
   Genes: ZMO1_ZMO0090 or ZMO1_ZMO0169 or ZMO1_ZMO0309 or ZMO1_ZMO0318 or ZMO1_ZMO0341 or ZMO1_ZMO0797 or ZMO1_ZMO1222 or ZMO1_ZMO1372 or ZMO1_ZMO1576 or ZMO1_ZMO1578 or ZMO1_ZMO1946 or ZMO1_ZMOp33x or ZMO1_ZMOp39x

25. 2,3-dihydroxybenzoate adenylate synthase, EC 2.7.7.58
   H+ + 2,3-Dihydroxybenzoate + ATP → (2,3-Dihydroxybenzoyl)adenylate + Diphosphate  (cytosol)
   Genes: ZMO1_ZMO0704

26. Enterochelin synthase
   3 (2,3-Dihydroxybenzoyl)adenylate + 3 L-seryl-AMP → 9 H+ + 6 AMP + Enterochelin  (cytosol)

27. 1-deoxy-D-xylulose 5-phosphate synthase, EC 2.2.1.7
   H+ + Glyceraldehyde 3-phosphate + Pyruvate → 1-deoxy-D-xylulose 5-phosphate + CO2  (cytosol)
   Genes: ZMO1_ZMO1234 or ZMO1_ZMO1598

28. 1-deoxy-D-xylulose reductoisomerase, EC 1.1.1.267
   H+ + 1-deoxy-D-xylulose 5-phosphate + NADPH → 2-C-methyl-D-erythritol 4-phosphate + NADP+  (cytosol)
   Genes: ZMO1_ZMO1150

29. 2-C-methyl-D-erythritol 4-phosphate cytidylyltransferase, EC 2.7.7.60
   H+ + CTP + 2-C-methyl-D-erythritol 4-phosphate → 4-(cytidine 5'-diphospho)-2-C-methyl-D-erythritol + Diphosphate  (cytosol)
   Genes: ZMO1_ZMO0353 or ZMO1_ZMO1128

30. 4-(cytidine 5'-diphospho)-2-C-methyl-D-erythritol kinase, EC 2.7.1.148
   4-(cytidine 5'-diphospho)-2-C-methyl-D-erythritol + ATP → H+ + 2-phospho-4-(cytidine 5'-diphospho)-2-C-methyl-D-erythritol + ADP  (cytosol)
   Genes: ZMO1_ZMO1182

31. 2-C-methyl-D-erythritol 2,4-cyclodiphosphate synthase, EC 4.6.1.12
   2-phospho-4-(cytidine 5'-diphospho)-2-C-methyl-D-erythritol → 2-C-methyl-D-erythritol 2,4-cyclodiphosphate + CMP  (cytosol)
   Genes: ZMO1_ZMO0353 or ZMO1_ZMO1128

32. 2C-methyl-D-erythritol 2,4 cyclodiphosphate dehydratase
   2 Flavodoxin reduced + H+ + 2-C-methyl-D-erythritol 2,4-cyclodiphosphate → H2O + 2 Flavodoxin semi oxidized + 1-hydroxy-2-methyl-2-(E)-butenyl 4-diphosphate  (cytosol)
   Genes: ZMO1_ZMO0220

33. 1-hydroxy-2-methyl-2-(E)-butenyl 4-diphosphate reductase (dmpp), EC 1.17.1.2
   H+ + 1-hydroxy-2-methyl-2-(E)-butenyl 4-diphosphate + NADH → NAD+ + H2O + Dimethylallyl diphosphate  (cytosol)
   Genes: ZMO1_ZMO0875

34. Dimethylallyltranstransferase, EC 2.5.1.1
   Isopentenyl diphosphate + Dimethylallyl diphosphate → Geranyl diphosphate + Diphosphate  (cytosol)
   Genes: ZMO1_ZMO0564 or ZMO1_ZMO0855

35. Geranyltranstransferase, EC 2.5.1.10
   Geranyl diphosphate + Isopentenyl diphosphate → Diphosphate + Farnesyl diphosphate  (cytosol)
   Genes: ZMO1_ZMO0564 or ZMO1_ZMO0855

36. Undecaprenyl diphosphate synthase, EC 2.5.1, 2.5.1.31, 2.5.1.
   Farnesyl diphosphate + 8 Isopentenyl diphosphate → 8 Diphosphate + Undecaprenyl diphosphate  (cytosol)
   Genes: ZMO1_ZMO1152

37. Heme O synthase, EC 2.5.1.-
   Farnesyl diphosphate + H2O + Protoheme → Diphosphate + Heme O  (cytosol)
   Genes: ZMO1_ZMO1419

38. Octaprenyl pyrophosphate synthase, EC 2.5.1.90
   Farnesyl diphosphate + 5 Isopentenyl diphosphate → All-trans-Octaprenyl diphosphate + 5 Diphosphate  (cytosol)
   Genes: ZMO1_ZMO0564 or ZMO1_ZMO0855

39. Hydroxybenzoate octaprenyltransferase, EC 2.5.1.39
   4-Hydroxybenzoate + All-trans-Octaprenyl diphosphate → Diphosphate + 3-Octaprenyl-4-hydroxybenzoate  (cytosol)
   Genes: ZMO1_ZMO1419

40. 1,4-dihydroxy-2-naphthoate octaprenyltransferase, EC 2.5.1.74
   H+ + 1,4-Dihydroxy-2-naphthoate + All-trans-Octaprenyl diphosphate → Diphosphate + 2-Demethylmenaquinol 8 + CO2  (cytosol)

41. S-adenosylmethione:2-demthylmenaquinole methyltransferase (menaquinone 8), EC 2.1.1.163
   S-Adenosyl-L-methionine + 2-Demethylmenaquinol 8 → H+ + S-Adenosyl-L-homocysteine + Menaquinol 8  (cytosol)
   Genes: ZMO1_ZMO1188

42. Isopentenyl-diphosphate D-isomerase, EC 5.3.3.2
   Isopentenyl diphosphate ⇌ Dimethylallyl diphosphate  (cytosol)

43. 1-hydroxy-2-methyl-2-(E)-butenyl 4-diphosphate reductase (ipdp), EC 1.17.1.2
   H+ + 1-hydroxy-2-methyl-2-(E)-butenyl 4-diphosphate + NADH → NAD+ + H2O + Isopentenyl diphosphate  (cytosol)
   Genes: ZMO1_ZMO0875

44. Pyridoxine 5'-phosphate synthase
   NAD+ + O-Phospho-4-hydroxy-L-threonine + 1-deoxy-D-xylulose 5-phosphate → H+ + Phosphate + Pyridoxine 5'-phosphate + 2 H2O + NADH + CO2  (cytosol)
   Genes: ZMO1_ZMO1708 and ZMO1_ZMO1313

45. Pyridoxine 5'-phosphate oxidase, EC 1.4.3.5
   O2 + Pyridoxine 5'-phosphate → Pyridoxal 5'-phosphate + Hydrogen peroxide  (cytosol)
   Genes: ZMO1_ZMO0851

46. Alanine transaminase
   Pyridoxal 5'-phosphate + L-Alanine → Pyridoxamine 5'-phosphate + Pyruvate  (cytosol)
   Genes: ZMO1_ZMO1347

47. Pyridoxamine 5'-phosphate oxidase, EC 1.4.3.5
   O2 + Pyridoxamine 5'-phosphate + H2O → Pyridoxal 5'-phosphate + Ammonium + Hydrogen peroxide  (cytosol)
   Genes: ZMO1_ZMO0851

48. D-alanine transaminase
   Pyridoxal 5'-phosphate + D-Alanine → Pyridoxamine 5'-phosphate + Pyruvate  (cytosol)
   Genes: ZMO1_ZMO1347 or ZMO1_ZMO1201

49. Hypothetical enyme, EC 3.1.3.74
   Pyridoxamine 5'-phosphate + H2O → Pyridoxamine + Phosphate  (cytosol)

50. Pyridoxal 5-phosphate phosphatase, EC 3.1.3.74
   Pyridoxal 5'-phosphate + H2O → Phosphate + Pyridoxal  (cytosol)
   Genes: ZMO1_ZMO100

51. Pyridoxal kinase, EC 2.7.1.35
   ATP + Pyridoxal → Pyridoxal 5'-phosphate + H+ + ADP  (cytosol)
   Genes: ZMO1_ZMO1600

52. Pyridoxine 5'-phosphate oxidase (anaerboic
   NAD+ + Pyridoxine 5'-phosphate → Pyridoxal 5'-phosphate + H+ + NADH  (cytosol)

53. Thiazole phosphate synthesis
   IscS with bound sulfur + H+ + 1-deoxy-D-xylulose 5-phosphate + ATP + Dehydroglycine + NADPH → Diphosphate + NADP+ + 2 H2O + 4-Methyl-5-(2-phosphoethyl)-thiazole + AMP + IscS sulfur acceptor protein + CO2  (cytosol)
   Genes: (ZMO1_ZMO1192 and ZMO1_ZMO1022) or (ZMO1_ZMO1192 and ZMO1_ZMO1834)

54. ISC Cysteine desulfuration
   L-Cysteine + IscS sulfur acceptor protein → IscS with bound sulfur + L-Alanine  (cytosol)
   Genes: ZMO1_ZMO0180 and ZMO1_ZMO1851

55. 8-amino-7-oxononanoate synthase, EC 2.3.1.47
   Pimeloyl-[acyl-carrier protein] + L-Alanine → 8-Amino-7-oxononanoate + CO2 + Acyl carrier protein  (cytosol)
   Genes: ZMO1_ZMO1198 or ZMO1_ZMO1270 or ZMO1_ZMO1917

56. Adenosylmethionine-8-amino-7-oxononanoate transaminase, EC 2.6.1.62
   S-Adenosyl-L-methionine + 8-Amino-7-oxononanoate ⇌ 7,8-Diaminononanoate + S-Adenosyl-4-methylthio-2-oxobutanoate  (cytosol)
   Genes: ZMO1_ZMO0408 or ZMO1_ZMO1382 or ZMO1_ZMO1918

57. Dethiobiotin synthase, EC 6.3.3.3
   ATP + 7,8-Diaminononanoate + CO2 → 3 H+ + ADP + Phosphate + Dethiobiotin  (cytosol)
   Genes: ZMO1_ZMO1915

58. Biotin synthase
   S-Adenosyl-L-methionine + [2Fe-2S] iron-sulfur cluster + Dethiobiotin → H+ + L-Methionine + 5'-Deoxyadenosine + [2Fe-1S] desulfurated iron-sulfur cluster + Biotin  (cytosol)
   Genes: ZMO1_ZMO0094

59. SUF [2Fe-2S] regeneration
   SufSE with bound sulfur + ATP + H2O + [2Fe-1S] desulfurated iron-sulfur cluster + SufBCD scaffold complex → 5 H+ + SufBCD with bound [2Fe-2S] cluster + ADP + Phosphate + SufSE sulfur acceptor complex  (cytosol)
   Genes: ZMO1_ZMO0423 and ZMO1_ZMO0425 and ZMO1_ZMO0426 and ZMO1_ZMO1067 and ZMO1_ZMO0427

60. SUF [2Fe-2S] Transfer
   4 H+ + SufBCD with bound [2Fe-2S] cluster → SufBCD scaffold complex + [2Fe-2S] iron-sulfur cluster  (cytosol)
   Genes: ZMO1_ZMO0429 and ZMO1_ZMO0423 and ZMO1_ZMO0425 and ZMO1_ZMO0426

61. SUF [2Fe-2S] Synthesis
   FADH2 + 2 SufSE with bound sulfur + ATP + 2 Fe2+ + H2O + SufBCD scaffold complex → 7 H+ + SufBCD with bound [2Fe-2S] cluster + ADP + Phosphate + 2 SufSE sulfur acceptor complex + FAD  (cytosol)
   Genes: ZMO1_ZMO0423 and ZMO1_ZMO0425 and ZMO1_ZMO0426 and ZMO1_ZMO1067 and ZMO1_ZMO0427

62. SUF [2Fe-2S] Synthesis II
   SufBCD with bound [2Fe-2S] cluster + FADH2 + 2 SufSE with bound sulfur + ATP + 2 Fe2+ + H2O → 7 H+ + ADP + Phosphate + 2 SufSE sulfur acceptor complex + SufBCD with two bound [2Fe-2S] clusters + FAD  (cytosol)
   Genes: ZMO1_ZMO0423 and ZMO1_ZMO0425 and ZMO1_ZMO0426 and ZMO1_ZMO1067 and ZMO1_ZMO0427

63. SUF [4Fe-4S] Reduction
   2 H+ + FADH2 + SufBCD with two bound [2Fe-2S] clusters → SufBCD with bound [4Fe-4S] cluster + FAD  (cytosol)
   Genes: ZMO1_ZMO0423 and ZMO1_ZMO0425 and ZMO1_ZMO0426

64. SUF [4Fe-4S] Transfer
   4 H+ + SufBCD with bound [4Fe-4S] cluster → SufBCD scaffold complex + [4Fe-4S] iron-sulfur cluster  (cytosol)
   Genes: ZMO1_ZMO0423 and ZMO1_ZMO0425 and ZMO1_ZMO0426

65. Lipoate synthase
   Octanoate (protein bound) + H+ + NAD+ + 2 S-Adenosyl-L-methionine + [4Fe-4S] iron-sulfur cluster → 2 L-Methionine + 2 5'-Deoxyadenosine + 2 Fe2+ + Lipoate (protein bound) + [2Fe-2S] iron-sulfur cluster + NADH  (cytosol)
   Genes: ZMO1_ZMO1132

66. 5'-deoxyadenosine nuclosidase
   5'-Deoxyadenosine + H2O → 5'-deoxyribose + Adenine  (cytosol)

67. Ferrochelatase, EC 4.99.1.1
   Protoporphyrin + Fe2+ → 2 H+ + Protoheme  (cytosol)
   Genes: ZMO1_ZMO0303 or ZMO1_ZMO1573

68. Sirohydrochlorin ferrochelatase, EC 4.99.1.4
   Fe2+ + Sirohydrochlorin → 3 H+ + Siroheme  (cytosol)
   Genes: ZMO1_ZMO0006 or ZMO1_ZMO1271

69. ISC [2Fe-2S] Synthesis
   2 IscS with bound sulfur + FADH2 + 2 Fe2+ + IscU scaffold protein → IscU with bound [2Fe-2S] cluster + 6 H+ + 2 IscS sulfur acceptor protein + FAD  (cytosol)
   Genes: (ZMO1_ZMO1833 and ZMO1_ZMO1834) or (ZMO1_ZMO1833 and ZMO1_ZMO1022)

70. ISC [2Fe-2S] Transfer
   IscU with bound [2Fe-2S] cluster + 4 H+ → [2Fe-2S] iron-sulfur cluster + IscU scaffold protein  (cytosol)
   Genes: ZMO1_ZMO1832

71. ISC [2Fe-2S] regeneration
   IscS with bound sulfur + [2Fe-1S] desulfurated iron-sulfur cluster + IscU scaffold protein → IscU with bound [2Fe-2S] cluster + 4 H+ + IscS sulfur acceptor protein  (cytosol)
   Genes: (ZMO1_ZMO1833 and ZMO1_ZMO1834) or (ZMO1_ZMO1833 and ZMO1_ZMO1022)

72. ISC [2Fe-2S] Synthesis II
   IscU with bound [2Fe-2S] cluster + 2 IscS with bound sulfur + FADH2 + 2 Fe2+ → 6 H+ + IscU with two bound [2Fe-2S] clusters + 2 IscS sulfur acceptor protein + FAD  (cytosol)
   Genes: (ZMO1_ZMO1833 and ZMO1_ZMO1834) or (ZMO1_ZMO1833 and ZMO1_ZMO1022)

73. ISC [4Fe-4S] Reduction
   2 H+ + FADH2 + IscU with two bound [2Fe-2S] clusters → IscU with bound [4Fe-4S] cluster + FAD  (cytosol)

74. ISC [4Fe-4S] Transfer
   4 H+ + IscU with bound [4Fe-4S] cluster → IscU scaffold protein + [4Fe-4S] iron-sulfur cluster  (cytosol)
   Genes: ZMO1_ZMO1834

75. SUF Cysteine desulfuration
   L-Cysteine + SufSE sulfur acceptor complex → SufSE with bound sulfur + L-Alanine  (cytosol)
   Genes: ZMO1_ZMO0427 and ZMO1_ZMO1067

76. MoaD sulfuration (nadh, assumed)
   IscS with bound sulfur + MoaD Protein with bound AMP + NADH → NAD+ + MoaD Protein with thiocarboxylate + AMP + IscS sulfur acceptor protein  (cytosol)
   Genes: ZMO1_ZMO1022 or ZMO1_ZMO1834

77. Molybdopterin synthase
   Cyclic pyranopterin monophosphate + Copper + 2 MoaD Protein with thiocarboxylate → 5 H+ + Molybdopterin + 2 MoaD Protein with carboxylate  (cytosol)

78. Molybdopterin synthase sulfurylase
   H+ + ATP + MoaD Protein with carboxylate → MoaD Protein with bound AMP + Diphosphate  (cytosol)

79. Molybdopterin adenylyltransferase, EC 2.7.7.75
   H+ + Molybdopterin + ATP → Adenylated molybdopterin + Diphosphate  (cytosol)
   Genes: ZMO1_ZMO1350

80. Molybdenum cofactor synthase
   2 H+ + Adenylated molybdopterin + Molybdate → Copper + H2O + AMP + Molybdenum cofactor  (cytosol)

81. Molybdopterin guanine dinucleotide synthase
   H+ + GTP + Molybdenum cofactor → Molybdopterin guanine dinucleotide + Diphosphate  (cytosol)
   Genes: ZMO1_ZMO0498

82. Molybdopterin cytidine dinucleotide synthase
   H+ + CTP + Molybdenum cofactor → Diphosphate + Molybdopterin cytosine dinucleotide  (cytosol)

83. 2-succinyl-5-enolpyruvyl-6-hydroxy-3-cyclohexene-1-carboxylate synthase, EC 2.2.1.9
   2-Oxoglutarate + H+ + Isochorismate → 2-succinyl-5-enolpyruvyl-6-hydroxy-3-cyclohexene-1-carboxylate + CO2  (cytosol)

84. 2-succinyl-6-hydroxy-2,4-cyclohexadiene 1-carboxylate synthase, EC 4.2.99.20
   2-succinyl-5-enolpyruvyl-6-hydroxy-3-cyclohexene-1-carboxylate → 2-Succinyl-6-hydroxy-2,4-cyclohexadiene-1-carboxylate + Pyruvate  (cytosol)

85. O-succinylbenzoate-CoA synthase, EC 4.2.1.113
   2-Succinyl-6-hydroxy-2,4-cyclohexadiene-1-carboxylate → O-Succinylbenzoate + H2O  (cytosol)
   Genes: ZMO1_ZMO1228

86. O-succinylbenzoate-CoA ligase, EC 6.2.1.26
   O-Succinylbenzoate + ATP + CoA → O-Succinylbenzoyl-CoA + Diphosphate + AMP  (cytosol)
   Genes: ZMO1_ZMO0704

87. 1,4-dihydroxy-2-napthoyl-CoA synthase
   H+ + O-Succinylbenzoyl-CoA → H2O + 1,4-dihydroxy-2-napthoyl-CoA  (cytosol)

88. 1,4-dihydroxy-2-napthoyl-CoA thioesterase
   H2O + 1,4-dihydroxy-2-napthoyl-CoA → H+ + 1,4-Dihydroxy-2-naphthoate + CoA  (cytosol)
   Genes: ZMO1_ZMO0160 and ZMO1_ZMO0511

89. Glutamyl-tRNA reductase, EC 1.2.1.70
   H+ + L-Glutamyl-tRNA(Glu) + NADPH → L-Glutamate 1-semialdehyde + NADP+ + TRNA (Glu)  (cytosol)

90. Glutamate-1-semialdehyde aminotransferase, EC 5.4.3.8
   L-Glutamate 1-semialdehyde ⇌ 5-Amino-4-oxopentanoate  (cytosol)
   Genes: ZMO1_ZMO0408 or ZMO1_ZMO1382 or ZMO1_ZMO1918

91. Porphobilinogen synthase, EC 4.2.1.24
   2 5-Amino-4-oxopentanoate → H+ + 2 H2O + Porphobilinogen  (cytosol)
   Genes: ZMO1_ZMO1879

92. Hydroxymethylbilane synthase, EC 2.5.1.61, 4.3.1.8
   H2O + 4 Porphobilinogen → 4 Ammonium + Hydroxymethylbilane  (cytosol)
   Genes: ZMO1_ZMO1903

93. Uroporphyrinogen-III synthase, EC 4.2.1.75
   Hydroxymethylbilane → Uroporphyrinogen III + H2O  (cytosol)
   Genes: ZMO1_ZMO1902

94. Uroporphyrinogen decarboxylase (uroporphyrinogen III), EC 4.1.1.37
   4 H+ + Uroporphyrinogen III → Coproporphyrinogen III + 4 CO2  (cytosol)
   Genes: ZMO1_ZMO1998

95. Coproporphyrinogen oxidase (O2 required), EC 1.3.3.3
   2 H+ + O2 + Coproporphyrinogen III → 2 H2O + Protoporphyrinogen IX + 2 CO2  (cytosol)
   Genes: ZMO1_ZMO0951

96. Protoporphyrinogen oxidase (aerobic), EC 1.3.3.4
   1.5 O2 + Protoporphyrinogen IX → Protoporphyrin + 3 H2O  (cytosol)

97. Protoporphyrinogen oxidase (anaerobic), EC 1.3.3.4
   3 Fumarate + Protoporphyrinogen IX → Protoporphyrin + 3 Succinate  (cytosol)

98. Oxygen Independent coproporphyrinogen-III oxidase, EC 1.3.98.3, 1.3.99.22
   2 S-Adenosyl-L-methionine + Coproporphyrinogen III → 2 L-Methionine + 2 5'-Deoxyadenosine + Protoporphyrinogen IX + 2 CO2  (cytosol)
   Genes: ZMO1_ZMO0012 or ZMO1_ZMO1364

99. Uroporphyrinogen methyltransferase, EC 2.1.1.107
   2 S-Adenosyl-L-methionine + Uroporphyrinogen III → H+ + Dihydrosirohydrochlorin + 2 S-Adenosyl-L-homocysteine  (cytosol)
   Genes: ZMO1_ZMO0006 or ZMO1_ZMO1271

100. Sirohydrochlorin dehydrogenase (NAD), EC 1.3.1.76
   NAD+ + Dihydrosirohydrochlorin → H+ + Sirohydrochlorin + NADH  (cytosol)
   Genes: ZMO1_ZMO0006 or ZMO1_ZMO1271

101. GTP cyclohydrolase II (25drapp), EC 3.5.4.25
   3 H2O + GTP → 2 H+ + Diphosphate + Formate + 2,5-Diamino-6-(ribosylamino)-4-(3H)-pyrimidinone 5'-phosphate  (cytosol)
   Genes: ZMO1_ZMO1698

102. Diaminohydroxyphosphoribosylaminopryrimidine deaminase (25drapp), EC 3.5.4.26
   H+ + H2O + 2,5-Diamino-6-(ribosylamino)-4-(3H)-pyrimidinone 5'-phosphate → 5-Amino-6-(5'-phosphoribosylamino)uracil + Ammonium  (cytosol)
   Genes: ZMO1_ZMO0476

103. 5-amino-6-(5-phosphoribosylamino)uracil reductase, EC 1.1.1.193
   H+ + 5-Amino-6-(5'-phosphoribosylamino)uracil + NADPH → NADP+ + 5-Amino-6-(5'-phosphoribitylamino)uracil  (cytosol)
   Genes: ZMO1_ZMO0476

104. Pyrimidine phosphatase, EC 3.1.3.-, 3.1.3.104
   H2O + 5-Amino-6-(5'-phosphoribitylamino)uracil → Phosphate + 4-(1-D-Ribitylamino)-5-aminouracil  (cytosol)

105. 4-amino-4-deoxychorismate synthase, EC 2.6.1.85
   Chorismate + L-Glutamine → L-Glutamate + 4-amino-4-deoxychorismate  (cytosol)
   Genes: ZMO1_ZMO0113 and ZMO1_ZMO0468

106. 4-aminobenzoate synthase, EC 4.1.3.38
   4-amino-4-deoxychorismate → H+ + Pyruvate + 4-Aminobenzoate  (cytosol)
   Genes: ZMO1_ZMO0115

107. Dihydropteroate synthase, EC 2.5.1.15
   6-hydroxymethyl-dihydropterin pyrophosphate + 4-Aminobenzoate → Diphosphate + Dihydropteroate  (cytosol)
   Genes: ZMO1_ZMO1006

108. Dihydrofolate synthase, EC 6.3.2.12, 6.3.2.17
   ATP + L-Glutamate + Dihydropteroate → H+ + ADP + Phosphate + 7,8-Dihydrofolate  (cytosol)
   Genes: ZMO1_ZMO0582

109. Dihydrofolate reductase, EC 1.5.1.3
   H+ + NADPH + 7,8-Dihydrofolate ⇌ 5,6,7,8-Tetrahydrofolate + NADP+  (cytosol)
   Genes: ZMO1_ZMO0321

110. P-aminobenzoyl-glutamate hydrolase
   H2O + 4-aminobenzoyl-glutamate ⇌ L-Glutamate + 4-Aminobenzoate  (cytosol)
   Genes: ZMO1_ZMO0312 and ZMO1_ZMO0312

111. O-Phospho-4-hydroxy-L-threonine:2-oxoglutarate aminotransferase, EC 2.6.1.52
   2-Oxo-3-hydroxy-4-phosphobutanoate + L-Glutamate ⇌ 2-Oxoglutarate + O-Phospho-4-hydroxy-L-threonine  (cytosol)
   Genes: ZMO1_ZMO1684 or ZMO1_ZMOp33x012

112. Gamma-glutamylcysteine synthetase, EC 6.3.2.2
   L-Cysteine + ATP + L-Glutamate → H+ + ADP + Phosphate + Gamma-L-Glutamyl-L-cysteine  (cytosol)
   Genes: ZMO1_ZMO1556

113. Glutathione synthetase, EC 6.3.2.3
   ATP + Glycine + Gamma-L-Glutamyl-L-cysteine → H+ + Reduced glutathione + ADP + Phosphate  (cytosol)
   Genes: ZMO1_ZMO1913

114. Alpha-ribazole 5-phosphate phosphatase, EC 3.1.3.73
   N1-(5-Phospho-alpha-D-ribosyl)-5,6-dimethylbenzimidazole + H2O → Phosphate + N1-(alpha-D-ribosyl)-5,6-dimethylbenzimidazole  (cytosol)
   Genes: ZMO1_ZMO1240

115. FAD reductase, EC 1.5.1.36, 1.5.1.37, 1.5.1.45
   H+ + NADH + FAD → FADH2 + NAD+  (cytosol)
   Genes: ZMO1_ZMO1812 and ZMO1_ZMO1813 and ZMO1_ZMO1885

116. GTP diphosphokinase, EC 2.7.6.5
   ATP + GTP → H+ + Guanosine 3'-diphosphate 5'-triphosphate + AMP  (cytosol)
   Genes: ZMO1_ZMO0086

117. Guanosine-5'-triphosphate,3'-diphosphate diphosphatase, EC 3.6.1.11, 3.6.1.40
   Guanosine 3'-diphosphate 5'-triphosphate + H2O → H+ + Phosphate + Guanosine 3',5'-bis(diphosphate)  (cytosol)
   Genes: ZMO1_ZMO0403

118. Guanosine-3',5'-bis(diphosphate) 3'-diphosphatase, EC 3.1.7.2
   H2O + Guanosine 3',5'-bis(diphosphate) → GDP + Diphosphate  (cytosol)
   Genes: ZMO1_ZMO0086

119. Guanosine 3'-diphosphate 5'-triphosphate 3'-diphosphatase, EC 3.1.7.2
   Guanosine 3'-diphosphate 5'-triphosphate + H2O → Diphosphate + GTP  (cytosol)
   Genes: ZMO1_ZMO0086

120. Nicotinamidase, EC 3.5.1.19
   Nicotinamide + H2O → Ammonium + Nicotinate  (cytosol)
   Genes: ZMO1_ZMO0758

121. Nicotinic acid mononucleotide pyrophosphorylase, EC 6.3.4.21
   ATP + H2O + 5-Phospho-alpha-D-ribose 1-diphosphate + Nicotinate → ADP + Phosphate + Diphosphate + Nicotinate D-ribonucleotide  (cytosol)

122. Acyl-carrier protein synthase, EC 2.7.8.7
   Apoprotein + CoA → H+ + Adenosine 3',5'-bisphosphate + Acyl carrier protein  (cytosol)
   Genes: ZMO1_ZMO1709

123. Aspartate 1-decarboxylase, EC 4.1.1.11, 4.1.1.15
   H+ + L-Aspartate → Beta-Alanine + CO2  (cytosol)
   Genes: ZMO1_ZMO1020

124. Pantothenate synthase, EC 6.3.2.1
   Beta-Alanine + ATP + (R)-Pantoate → H+ + (R)-Pantothenate + Diphosphate + AMP  (cytosol)
   Genes: ZMO1_ZMO1954

125. Pantothenate kinase, EC 2.7.1.33
   (R)-Pantothenate + ATP → H+ + ADP + D-4'-Phosphopantothenate  (cytosol)
   Genes: ZMO1_ZMO0040 or ZMO1_ZMO1867

126. Phosphopantothenate-cysteine ligase, EC 6.3.2.5
   CTP + L-Cysteine + D-4'-Phosphopantothenate → H+ + Diphosphate + CMP + N-((R)-4-Phosphopantothenoyl)-L-cysteine  (cytosol)
   Genes: ZMO1_ZMO1190

127. Phosphopantothenoylcysteine decarboxylase, EC 4.1.1.36
   H+ + N-((R)-4-Phosphopantothenoyl)-L-cysteine → Pantetheine 4'-phosphate + CO2  (cytosol)
   Genes: ZMO1_ZMO1190

128. Pantetheine-phosphate adenylyltransferase, EC 2.7.7.3
   H+ + Pantetheine 4'-phosphate + ATP → Diphosphate + Dephospho-CoA  (cytosol)
   Genes: ZMO1_ZMO0854 and ZMO1_ZMO0040

129. Dephospho-CoA kinase, EC 2.7.1.24
   ATP + Dephospho-CoA → H+ + ADP + CoA  (cytosol)
   Genes: ZMO1_ZMO0040

130. NAD synthase (nh3), EC 6.3.1.5, 6.3.5.1
   Ammonium + ATP + Deamino-NAD+ → H+ + NAD+ + Diphosphate + AMP  (cytosol)
   Genes: ZMO1_ZMO0899 and ZMO1_ZMO1267

131. Adenosyl cobinamide phosphate guanyltransferase, EC 2.7.7.62
   H+ + GTP + Adenosyl cobinamide phosphate → Adenosine-GDP-cobinamide + Diphosphate  (cytosol)
   Genes: ZMO1_ZMO0498

132. 3-methyl-2-oxobutanoate hydroxymethyltransferase, EC 2.1.2.11
   3-Methyl-2-oxobutanoate + 5,10-Methylenetetrahydrofolate + H2O → 5,6,7,8-Tetrahydrofolate + 2-Dehydropantoate  (cytosol)
   Genes: ZMO1_ZMO1952 or ZMO1_ZMO1970

133. 2-dehydropantoate 2-reductase, EC 1.1.1.169
   H+ + 2-Dehydropantoate + NADPH → NADP+ + (R)-Pantoate  (cytosol)
   Genes: ZMO1_ZMO1141

134. (L-seryl)adenylate synthase
   H+ + L-Serine + ATP ⇌ Diphosphate + L-seryl-AMP  (cytosol)
   Genes: ZMO1_ZMO0704

135. Chorismate pyruvate lyase, EC 4.1.3.40
   Chorismate → 4-Hydroxybenzoate + Pyruvate  (cytosol)
   Genes: ZMO1_ZMO0115

136. GTP cyclohydrolase I, EC 3.5.4.16
   H2O + GTP → H+ + 2-Amino-4-hydroxy-6-(erythro-1,2,3-trihydroxypropyl)dihydropteridine triphosphate + Formate  (cytosol)
   Genes: ZMO1_ZMO1698 or ZMO1_ZMO1229

137. Dihydroneopterin triphosphate pyrophosphatase, EC 3.6.1.67
   H2O + 2-Amino-4-hydroxy-6-(erythro-1,2,3-trihydroxypropyl)dihydropteridine triphosphate → H+ + Dihydroneopterin monophosphate + Diphosphate  (cytosol)
   Genes: ZMO1_ZMO1562

138. Dihydroneopterin monophosphate dephosphorylase, EC 3.6.1, 3.6.1.-
   Dihydroneopterin monophosphate + H2O → Phosphate + Dihydroneopterin  (cytosol)

139. Dihydroneopterin epimerase
   Dihydroneopterin ⇌ Dihydromonapterin  (cytosol)
   Genes: ZMO1_ZMO1059

140. Dihydromonapterin reductase
   H+ + Dihydromonapterin + NADPH → Tetrahydromonapterin + NADP+  (cytosol)
   Genes: ZMO1_ZMO1578 or ZMO1_ZMOp33x016 or ZMO1_ZMO0318 or ZMO1_ZMO0309 or ZMO1_ZMOp39x008

141. Dihydroneopterin aldolase reversible, EC 4.1.2.25
   Dihydroneopterin ⇌ 6-hydroxymethyl dihydropterin + Glycolaldehyde  (cytosol)

142. 6-hydroxymethyl-dihydropterin pyrophosphokinase, EC 2.7.6.3
   ATP + 6-hydroxymethyl dihydropterin → H+ + 6-hydroxymethyl-dihydropterin pyrophosphate + AMP  (cytosol)
   Genes: ZMO1_ZMO1647

143. Dihydroneopterin triphosphate 2'-epimerase, EC 5.1.99.
   2-Amino-4-hydroxy-6-(erythro-1,2,3-trihydroxypropyl)dihydropteridine triphosphate ⇌ Dihydromonapterin-triphosphate  (cytosol)
   Genes: ZMO1_ZMO1059

144. 6-carboxy-5,6,7,8-tetrahydropterin synthase, EC 4.1.2.50
   H2O + 2-Amino-4-hydroxy-6-(erythro-1,2,3-trihydroxypropyl)dihydropteridine triphosphate → H+ + Inorganic triphosphate + 6-carboxy-5,6,7,8-tetrahydropterin + Acetaldehyde  (cytosol)
   Genes: ZMO1_ZMO0818

145. Cob(I)alamin adenosyltransferase, EC 2.5.1.17
   H+ + Cob(I)alamin + ATP ⇌ Adenosylcobalamin + Inorganic triphosphate  (cytosol)
   Genes: ZMO1_ZMO1599 or ZMO1_ZMO1495

146. Cobinamide adenyltransferase, EC 2.5.1.17
   H+ + ATP + Cobinamide ⇌ Inorganic triphosphate + Adenosyl cobinamide  (cytosol)
   Genes: ZMO1_ZMO1599 or ZMO1_ZMO1495

147. L-aspartate oxidase, EC 1.5.99
   L-Aspartate + Fumarate → H+ + Iminoaspartate + Succinate  (cytosol)
   Genes: ZMO1_ZMO0144

148. Quinolinate synthase, EC 2.5.1.72
   Dihydroxyacetone phosphate + Iminoaspartate → Quinolinate + Phosphate + 2 H2O  (cytosol)
   Genes: ZMO1_ZMO1871

149. Nicotinate-nucleotide diphosphorylase (carboxylating), EC 2.4.2.19
   2 H+ + Quinolinate + 5-Phospho-alpha-D-ribose 1-diphosphate → Diphosphate + Nicotinate D-ribonucleotide + CO2  (cytosol)
   Genes: ZMO1_ZMO1870

150. L-aspartate oxidase
   L-Aspartate + Menaquinone 8 → H+ + Menaquinol 8 + Iminoaspartate  (cytosol)
   Genes: ZMO1_ZMO0144

151. L-aspartate oxidase, EC 1.4.3.16
   L-Aspartate + O2 → H+ + Hydrogen peroxide + Iminoaspartate  (cytosol)
   Genes: ZMO1_ZMO0144

152. Fe(III) reduction
   FADH2 + 2 Iron (Fe3+) → 2 H+ + 2 Fe2+ + FAD  (cytosol)

153. GDP diphosphokinase, EC 2.7.6.5
   ATP + GDP → H+ + Guanosine 3',5'-bis(diphosphate) + AMP  (cytosol)
   Genes: ZMO1_ZMO0086 or ZMO1_ZMO0086

154. Erythrose 4-phosphate dehydrogenase, EC 1.2.1.72
   NAD+ + D-Erythrose 4-phosphate + H2O ⇌ 2 H+ + NADH + 4-Phospho-D-erythronate  (cytosol)
   Genes: ZMO1_ZMO0177 or ZMO1_ZMO0177

155. Erythronate 4-phosphate (4per) dehydrogenase, EC 1.1.1.290
   NAD+ + 4-Phospho-D-erythronate ⇌ H+ + 2-Oxo-3-hydroxy-4-phosphobutanoate + NADH  (cytosol)
   Genes: ZMO1_ZMO1237 or ZMO1_ZMO1685

156. 4-amino-2-methyl-5-phosphomethylpyrimidine synthetase
   NAD+ + 5-amino-1-(5-phospho-D-ribosyl)imidazole + H2O → 3 H+ + 4-Amino-2-methyl-5-phosphomethylpyrimidine + NADH + 2 Formate  (cytosol)
   Genes: ZMO1_ZMO0172

157. FAD reductase, EC 1.5.1.30, 1.5.1.45
   H+ + NADPH + FAD → FADH2 + NADP+  (cytosol)
   Genes: ZMO1_ZMO0009 and ZMO1_ZMO0008

158. Glutathione hydralase (periplasmic), EC 3.4.19, 3.4.19.13
   H2O + Reduced glutathione → Cys Gly + L-Glutamate  (periplasm)
   Genes: ZMO1_ZMO1388

159. 2-Octaprenylphenol hydroxylase (anaerobic)
   NAD+ + 2 ATP + 2-Octaprenylphenol + 3 H2O → 3 H+ + 2 ADP + 2 Phosphate + 2-Octaprenyl-6-hydroxyphenol + NADH  (cytosol)

160. 2-octaprenyl-6-hydroxyphenol methylase, EC 2.1.1.222
   S-Adenosyl-L-methionine + 2-Octaprenyl-6-hydroxyphenol → H+ + S-Adenosyl-L-homocysteine + 2-Octaprenyl-6-methoxyphenol  (cytosol)
   Genes: ZMO1_ZMO1654

161. 2-octaprenyl-6-methoxyphenol hydroxylase (NADPH)
   H+ + O2 + 2-Octaprenyl-6-methoxyphenol + NADPH → NADP+ + H2O + 2-Octaprenyl-6-methoxy-1,4-benzoquinol  (cytosol)
   Genes: ZMO1_ZMO1703

162. 2-Octaprenyl-6-methoxy-benzoquinol methylase, EC 2.1.1.201
   S-Adenosyl-L-methionine + 2-Octaprenyl-6-methoxy-1,4-benzoquinol → H+ + S-Adenosyl-L-homocysteine + 2-Octaprenyl-3-methyl-6-methoxy- 1,4-benzoquinol  (cytosol)
   Genes: ZMO1_ZMO1188

163. 2-Octaprenyl-3-methyl-6-methoxy-1,4-benzoquinol hydroxylase (anaerobic)
   NAD+ + 2 ATP + 3 H2O + 2-Octaprenyl-3-methyl-6-methoxy- 1,4-benzoquinol → 3 H+ + 2 ADP + 2 Phosphate + 2-Octaprenyl-3-methyl-5-hydroxy-6-methoxy-1,4-benzoquinol + NADH  (cytosol)

164. 2-Octaprenyl-3-methyl-6-methoxy-1,4-benzoquinol hydroxylase (NADPHl)
   H+ + O2 + NADPH + 2-Octaprenyl-3-methyl-6-methoxy- 1,4-benzoquinol → NADP+ + 2-Octaprenyl-3-methyl-5-hydroxy-6-methoxy-1,4-benzoquinol + H2O  (cytosol)
   Genes: ZMO1_ZMO1703

165. Malonyl-CoA methyltransferase
   S-Adenosyl-L-methionine + Malonyl CoA → Malonyl-CoA methyl ester + S-Adenosyl-L-homocysteine  (cytosol)
   Genes: ZMO1_ZMO1915 or ZMO1_ZMO1748 or ZMO1_ZMO1188 or ZMO1_ZMO1654

166. 3-Oxo-glutaryl-[ACP] methyl ester synthase
   H+ + Malonyl-CoA methyl ester + Malonyl-[acyl-carrier protein] → 3-Oxo-glutaryl-[acyl-carrier protein] methyl ester + CoA + CO2  (cytosol)
   Genes: ZMO1_ZMO1899

167. 3-Oxo-glutaryl-[ACP] methyl ester reductase
   H+ + 3-Oxo-glutaryl-[acyl-carrier protein] methyl ester + NADPH → 3-Hydroxyglutaryl-[acyl-carrier protein] methyl ester + NADP+  (cytosol)
   Genes: ZMO1_ZMO0090 or ZMO1_ZMO0169 or ZMO1_ZMO0226 or ZMO1_ZMO0309 or ZMO1_ZMO0318 or ZMO1_ZMO0341 or ZMO1_ZMO0797 or ZMO1_ZMO1222 or ZMO1_ZMO1576 or ZMO1_ZMO1578 or ZMO1_ZMO1692 or ZMO1_ZMO1946 or ZMO1_ZMOp33x or ZMO1_ZMOp39x

168. 3-Oxo-glutaryl-[ACP] methyl ester dehydratase, EC 4.2.1.59
   3-Hydroxyglutaryl-[acyl-carrier protein] methyl ester → Enoylglutaryl-[acyl-carrier protein] methyl ester + H2O  (cytosol)
   Genes: ZMO1_ZMO1146

169. Enoylglutaryl-[ACP] methyl ester reductase, EC 1.3.1.10
   H+ + Enoylglutaryl-[acyl-carrier protein] methyl ester + NADPH → Glutaryl-[acyl-carrier protein] methyl ester + NADP+  (cytosol)
   Genes: ZMO1_ZMO1692

170. 3-Oxo-pimeloyl-[ACP] methyl ester synthase
   H+ + Glutaryl-[acyl-carrier protein] methyl ester + Malonyl-[acyl-carrier protein] → 3-Oxo-pimeloyl-[acyl-carrier protein] methyl ester + CO2 + Acyl carrier protein  (cytosol)
   Genes: ZMO1_ZMO1278

171. 3-Oxo-pimeloyl-[ACP] methyl ester reductase
   H+ + 3-Oxo-pimeloyl-[acyl-carrier protein] methyl ester + NADPH → 3-Hydroxypimeloyl-[acyl-carrier protein] methyl ester + NADP+  (cytosol)
   Genes: ZMO1_ZMO0090 or ZMO1_ZMO0169 or ZMO1_ZMO0226 or ZMO1_ZMO0309 or ZMO1_ZMO0318 or ZMO1_ZMO0341 or ZMO1_ZMO0797 or ZMO1_ZMO1222 or ZMO1_ZMO1576 or ZMO1_ZMO1578 or ZMO1_ZMO1692 or ZMO1_ZMO1946 or ZMO1_ZMOp33x or ZMO1_ZMOp39x

172. 3-Oxo-pimeloyl-[ACP] methyl ester dehydratase, EC 4.2.1.59
   3-Hydroxypimeloyl-[acyl-carrier protein] methyl ester → Enoylpimeloyl-[acyl-carrier protein] methyl ester + H2O  (cytosol)
   Genes: ZMO1_ZMO1146

173. Enoylpimeloyl-[ACP] methyl ester reductase, EC 1.3.1.10
   H+ + Enoylpimeloyl-[acyl-carrier protein] methyl ester + NADPH → Pimeloyl-[acyl-carrier protein] methyl ester + NADP+  (cytosol)
   Genes: ZMO1_ZMO1692

174. Pimeloyl-[ACP] methyl ester esterase, EC 3.1.1.85
   Pimeloyl-[acyl-carrier protein] methyl ester + H2O → Pimeloyl-[acyl-carrier protein] + Methanol  (cytosol)
   Genes: ZMO1_ZMO1466 or ZMO1_ZMO0053

175. 7-cyano-7-carbaguanine synthase, EC 6.3.4.20
   Ammonium + ATP + 7-deaza-7-carboxyguanine → 7-cyano-7-carbaguanine + H+ + ADP + Phosphate + H2O  (cytosol)
   Genes: ZMO1_ZMO1023

176. Tungsten bispterin guanine dinucleotide synthase (single GDP)
   H+ + Tungsten bispterin cofactor + GTP → Diphosphate + Tungsten bispterin cofactor mono-guanine dinucleotide  (cytosol)
   Genes: ZMO1_ZMO0498

177. Tungsten bispterin guanine dinucleotide synthase
   H+ + Tungsten bispterin cofactor mono-guanine dinucleotide + GTP → Tungsten bispterin cofactor guanine dinucleotide + Diphosphate  (cytosol)
   Genes: ZMO1_ZMO0498

178. Cyclic pyranopterin monophosphate synthase, EC 4.1.99.18
   H2O + GTP → Cyclic pyranopterin monophosphate + Diphosphate  (cytosol)
   Genes: ZMO1_ZMO0874 or ZMO1_ZMO1569

179. Lipoyl(octanoyl) transferase
   H+ + Octanoyl-ACP (n-C8:0ACP) → Octanoate (protein bound) + Acyl carrier protein  (cytosol)
   Genes: ZMO1_ZMO1302

180. Tyrosine lyase, EC 4.1.99.19
   L-Tyrosine + S-Adenosyl-L-methionine + NADPH → H+ + P-Cresol + L-Methionine + 5'-Deoxyadenosine + NADP+ + Dehydroglycine  (cytosol)
   Genes: ZMO1_ZMO0738

181. 2-Octaprenylphenol hydroxylase (NADPH)
   H+ + O2 + 2-Octaprenylphenol + NADPH → NADP+ + H2O + 2-Octaprenyl-6-hydroxyphenol  (cytosol)
   Genes: ZMO1_ZMO1703

182. Bis-molybdopterin guanine dinucleotide synthase (single GDP)
   H+ + Bis-molybdenum cofactor + GTP → Bis-molybdopterin mono-guanine dinucleotide + Diphosphate  (cytosol)
   Genes: ZMO1_ZMO0498

183. Bis-molybdopterin guanine dinucleotide synthase
   H+ + Bis-molybdopterin mono-guanine dinucleotide + GTP → Bis-molybdopterin guanine dinucleotide + Diphosphate  (cytosol)
   Genes: ZMO1_ZMO0498

184. thiamine kinase, EC 2.7.1.89
   ATP + Thiamin → H+ + ADP + Thiamin monophosphate  (cytosol) Closed in the default model.